One subsystem of akk_GCF_000020225.1 (Zhangjyfree/fast-mic-manuscript), a genome-scale metabolic model of an organism or community that the file does not name: 4 reactions and 2 genes.

- Homocysteine + 5-Methyltetrahydropteroyltri-L-glutamate => L-Methionine + Tetrahydropteroyltri-L-glutamate in the cytosol. 5-Methyltetrahydropteroyltri-L-glutamate:L-homocysteine S-methyltransferase (EC 2.1.1.14), no gene assigned. KEGG R04405; MetaNetX MNXR101555.
- H2O + ATP + L-Methionine => PPi + Phosphate + H+ + S-Adenosyl-L-methionine in the cytosol. ATP:L-methionine S-adenosyltransferase (EC 2.5.1.6), encoded by NC_010655_1_1072. KEGG R00177; MetaNetX MNXR101407.
- 5-Methyltetrahydropteroyltri-L-glutamate + Selenohomocysteine <=> Tetrahydropteroyltri-L-glutamate + Selenomethionine in the cytosol. 5-methyltetrahydropteroyltri-L-glutamate:L-selenohomocysteine Se-methyltransferase (EC 2.1.1.13), encoded by NC_010655_1_1971.
- H2O + ATP + Selenomethionine => PPi + Phosphate + H+ + Se-Adenosylselenomethionine in the cytosol. ATP:L-selenomethione S-adenosyltransferase (EC 2.5.1.6), encoded by NC_010655_1_1072. KEGG R04771; MetaNetX MNXR104321.

Genes: NC_010655_1_1072, NC_010655_1_1971

Subsystem: S-adenosyl-L-methionine salvage I